One subsystem of ATLASmodel_new (apachecolab/GEM-Generation-Pipeline), a genome-scale metabolic model of an organism or community that the file does not name: 42 reactions.
The model file names no subsystems; reactions are grouped by the subsystem or pathway that their identifiers have in BiGG, VMH, KEGG or MetaCyc, so a group may be only a fragment of its pathway.

reaction | equation | compartment | EC | gene rule | PMID
R24522 | S-Adenosyl-L-homocysteine|S-Adenosylhomocysteine| + Kaempferide ⇌ S-Adenosyl-L-methionine|S-Adenosylmethionine|AdoMet|SAM| + Kaempferol | several | - | - | -
R24729 | S-Adenosyl-L-homocysteine|S-Adenosylhomocysteine| + Laricitrin ⇌ S-Adenosyl-L-methionine|S-Adenosylmethionine|AdoMet|SAM| + Myricetin | several | - | - | -
R24931 | S-Adenosyl-L-homocysteine|S-Adenosylhomocysteine| + Isoswertisin 2''-rhamnoside ⇌ S-Adenosyl-L-methionine|S-Adenosylmethionine|AdoMet|SAM| + Vitexin 2''-O-beta-L-rhamnoside | several | - | - | -
R24932 | S-Adenosyl-L-homocysteine|S-Adenosylhomocysteine| + Syringetin ⇌ S-Adenosyl-L-methionine|S-Adenosylmethionine|AdoMet|SAM| + Laricitrin | several | - | - | -
R25304 | S-Adenosyl-L-homocysteine|S-Adenosylhomocysteine| + 3-O-Methylquercetin ⇌ S-Adenosyl-L-methionine|S-Adenosylmethionine|AdoMet|SAM| + Quercetin | several | - | - | -
R25559 | S-Adenosyl-L-homocysteine|S-Adenosylhomocysteine| + 3,7,4'-Tri-O-methylquercetin ⇌ S-Adenosyl-L-methionine|S-Adenosylmethionine|AdoMet|SAM| + 3,7-Di-O-methylquercetin | several | - | - | -
R25751 | S-Adenosyl-L-homocysteine|S-Adenosylhomocysteine| + 3,7-Di-O-methylquercetin ⇌ S-Adenosyl-L-methionine|S-Adenosylmethionine|AdoMet|SAM| + 3-O-Methylquercetin | several | - | - | -
R25581 | S-Adenosyl-L-homocysteine|S-Adenosylhomocysteine| + Acacetin ⇌ S-Adenosyl-L-methionine|S-Adenosylmethionine|AdoMet|SAM| + Apigenin | several | - | - | -
R42502 | UDP-glucose + Apigenin ⇌ UDP + Apigenin 7-O-beta-D-glucoside | several | - | - | -
R43278 | UDP-apiose + Apigenin 7-O-beta-D-glucoside ⇌ UDP + Apigenin 7-O-[beta-D-apiosyl-(1->2)-beta-D-glucoside] | several | - | - | -
R28100 | CoA|CoenzymeA|CoA-SH| + Malonylapiin ⇌ Malonyl-CoA + Apigenin 7-O-[beta-D-apiosyl-(1->2)-beta-D-glucoside] | several | - | - | -
R28269 | CoA|CoenzymeA|CoA-SH| + Quercetin 3-O-(6-O-malonyl-beta-D-glucoside) ⇌ Malonyl-CoA + Quercetin 3-O-glucoside | several | - | - | -
R42449 | UDP-glucose + Quercetin ⇌ UDP + Quercetin 3-O-glucoside | several | - | - | -
R42577 | UDP-glucose + Quercetin 3-O-glucoside ⇌ UDP + Quercetin 3-O-beta-D-glucosyl-(1->2)-beta-D-glucoside | several | - | - | -
R42676 | UDP-glucose + Quercetin 3-O-beta-D-glucosyl-(1->2)-beta-D-glucoside ⇌ UDP + Quercetin 3-O-beta-D-glucosyl-(1->2)-beta-D-glucosyl-(1->2)-beta-D-glucoside | several | - | - | -
R43294 | UDP-L-rhamnose + Quercetin 3-O-glucoside ⇌ UDP + Rutin | several | - | - | -
R43341 | UDP-D-xylose + Rutin ⇌ UDP + Quercetin 3-(2G-xylosylrutinoside) | several | - | - | -
R43359 | UDP-D-xylose + Quercetin 3-O-glucoside ⇌ UDP + Quercetin 3-O-[beta-D-xylosyl-(1->2)-beta-D-glucoside] | several | - | - | -
R43356 | UDP-L-rhamnose + Apigenin 7-O-beta-D-glucoside ⇌ UDP + Apigenin 7-O-neohesperidoside | several | - | - | -
R25583 | S-Adenosyl-L-homocysteine|S-Adenosylhomocysteine| + Chrysoeriol ⇌ S-Adenosyl-L-methionine|S-Adenosylmethionine|AdoMet|SAM| + Luteolin | several | - | - | -
R42507 | UDP-glucose + Luteolin ⇌ UDP + Luteolin 7-O-beta-D-glucoside | several | - | - | -
R43358 | UDP-L-rhamnose + Luteolin 7-O-beta-D-glucoside ⇌ UDP + Scolymoside | several | - | - | -
R42969 | UDP-glucuronate + Luteolin ⇌ UDP + Luteolin 7-O-glucuronide | several | - | - | -
R42976 | UDP-glucuronate + Luteolin 7-O-glucuronide ⇌ UDP + Luteolin 7-O-[beta-D-glucuronosyl-(1->2)-beta-D-glucuronide] | several | - | - | -
R43000 | UDP-glucuronate + Luteolin 7-O-[beta-D-glucuronosyl-(1->2)-beta-D-glucuronide] ⇌ UDP + Luteolin 7-O-[beta-D-glucuronosyl-(1->2)-beta-D-glucuronide]-4'-O-beta-D-glucuronide | several | - | - | -
R128918 | H2O + Luteolin 7-O-[beta-D-glucuronosyl-(1->2)-beta-D-glucuronide]-4'-O-beta-D-glucuronide ⇌ D-Glucuronate + Luteolin 7-O-[beta-D-glucuronosyl-(1->2)-beta-D-glucuronide] | several | - | - | -
R43231 | Quercetin + UDP-L-rhamnose ⇌ UDP + Quercitrin | several | - | - | -
R43187 | UDP + Quercetin 3-O-rhamnoside 7-O-glucoside ⇌ UDP-glucose + Quercitrin | several | - | - | -
R42498 | UDP-glucose + Vitexin ⇌ UDP + Vitexin 2''-O-beta-D-glucoside | several | - | - | -
R42519 | UDP-glucose + Isovitexin ⇌ UDP + Isovitexin 2''-O-beta-D-glucoside | several | - | - | -
R42581 | UDP-glucose + Kaempferol ⇌ UDP + Kaempferol 3-O-glucoside | several | - | - | -
R42667 | UDP-glucose + Kaempferol 3-O-glucoside ⇌ UDP + Kaempferol 3-O-beta-D-glucosyl-(1->2)-beta-D-glucoside | several | - | - | -
R42674 | UDP-glucose + Kaempferol 3-O-beta-D-glucosyl-(1->2)-beta-D-glucoside ⇌ UDP + Kaempferol 3-sophorotrioside | several | - | - | -
R28268 | CoA|CoenzymeA|CoA-SH| + Kaempferol 3-O-[6-(4-coumaroyl)-beta-D-glucosyl-(1->2)-beta-D-glucosyl-(1->2)-beta-D-glucoside] ⇌ p-Coumaroyl-CoA + Kaempferol 3-sophorotrioside | several | - | - | -
R137644 | UDP-glucose + Kaempferol-3-O-galactoside ⇌ UDP + Kaempferol 3-O-beta-D-glucosylgalactoside | several | - | - | -
R113915 | 3'-Phosphoadenylyl sulfate|3'-Phosphoadenosine5'-phosphosulfate|3'-Phospho-5'-adenylylsulfate|PAPS| + Quercetin ⇌ Adenosine 3',5'-bisphosphate + Quercetin 3-sulfate | several | - | - | -
R113927 | 3'-Phosphoadenylyl sulfate|3'-Phosphoadenosine5'-phosphosulfate|3'-Phospho-5'-adenylylsulfate|PAPS| + Quercetin 3-sulfate ⇌ Adenosine 3',5'-bisphosphate + Quercetin 3,4'-bissulfate | several | - | - | -
R113939 | 3'-Phosphoadenylyl sulfate|3'-Phosphoadenosine5'-phosphosulfate|3'-Phospho-5'-adenylylsulfate|PAPS| + Quercetin 3,4'-bissulfate ⇌ Adenosine 3',5'-bisphosphate + Quercetin 3,4',7-trissulfate | several | - | - | -
R113928 | 3'-Phosphoadenylyl sulfate|3'-Phosphoadenosine5'-phosphosulfate|3'-Phospho-5'-adenylylsulfate|PAPS| + Quercetin 3-sulfate ⇌ Adenosine 3',5'-bisphosphate + Quercetin 3,3'-bissulfate | several | - | - | -
R113938 | 3'-Phosphoadenylyl sulfate|3'-Phosphoadenosine5'-phosphosulfate|3'-Phospho-5'-adenylylsulfate|PAPS| + Quercetin 3,3'-bissulfate ⇌ Adenosine 3',5'-bisphosphate + Quercetin 3,3',7-trissulfate | several | - | - | -
R43165 | UDP-L-rhamnose + Kaempferol ⇌ UDP + Afzelin | several | - | - | -
R137642 | UDP-alpha-D-galactose + Kaempferol ⇌ UDP + Kaempferol-3-O-galactoside | several | - | - | -

Subsystem: Flavone and flavonol biosynthesis